Reactions with no subsystem in Ectocarpus (part 8 of 12)
Subsystem of phaeogem Ectocarpus sp6 SP, a genome-scale metabolic model of Ectocarpus. It holds 1132 reactions and 3705 genes.

- S-adenosyl-L-methionine + an N2-methylguanine26/guanine27 in tRNA → an N2 dimethylguanine26/guanine27 in tRNA + S-adenosyl-L-homocysteine + H+ in the cytosol. S-adenosyl-L-methionine:tRNA (guanine26-N2/guanine27-N2)-dimethyltransferase, encoded by (Ecto_sp6_S_contig43_12229_1) or (Ecto_sp6_S_contig16_4472_1) or (Ecto_sp6_S_contig72_16346_1) or (Ecto_sp6_S_contig16_4473_1).
- S-adenosyl-L-methionine + an N2 dimethylguanine26/guanine27 in tRNA → an N2-dimethylguanine26/N2-methylguanine27 + H+ + S-adenosyl-L-homocysteine in the cytosol. S-adenosyl-L-methionine:tRNA (guanine26-N2/guanine27-N2)-dimethyltransferase, encoded by (Ecto_sp6_S_contig16_4472_1) or (Ecto_sp6_S_contig72_16346_1) or (Ecto_sp6_S_contig43_12229_1) or (Ecto_sp6_S_contig16_4473_1).
- S-adenosyl-L-methionine + an N2-dimethylguanine26/N2-methylguanine27 → an N2-dimethylguanine26/N2-dimethylguanine27 + S-adenosyl-L-homocysteine + H+ in the cytosol. S-adenosyl-L-methionine:tRNA (guanine26-N2/guanine27-N2)-dimethyltransferase, encoded by (Ecto_sp6_S_contig43_12229_1) or (Ecto_sp6_S_contig16_4472_1) or (Ecto_sp6_S_contig72_16346_1) or (Ecto_sp6_S_contig16_4473_1).
- 4 S-adenosyl-L-methionine + a guanine26/guanine27 in tRNA → an N2-dimethylguanine26/N2-dimethylguanine27 + 4 S-adenosyl-L-homocysteine + 4 H+ in the cytosol. S-adenosyl-L-methionine:tRNA (guanine26-N2/guanine27-N2)-dimethyltransferase, encoded by (Ecto_sp6_S_contig43_12229_1) or (Ecto_sp6_S_contig16_4472_1) or (Ecto_sp6_S_contig72_16346_1) or (Ecto_sp6_S_contig16_4473_1).
- S-adenosyl-L-methionine + a guanine37 in tRNA → an N1-methylguanine37 in tRNA + S-adenosyl-L-homocysteine + H+ in the cytosol. MJ0883 (gene name), encoded by Ecto_sp6_S_contig108_1153_1.
- S-adenosyl-L-methionine + a guanine9 in tRNA → an N1-methylguanine9 in tRNA + S-adenosyl-L-homocysteine + H+ in the cytosol. S-adenosyl-L-methionine:tRNA (guanine9-N1)-methyltransferase, encoded by (Ecto_sp6_S_contig50_13433_1) or (Ecto_sp6_S_contig131_2970_1).
- 2 S-adenosyl-L-methionine + an adenine57/adenine58 in tRNA → 2 S-adenosyl-L-homocysteine + N1-methyladenine57/N1-methyladenine58 in tRNA + 2 H+ in the cytosol. AqTrmI, encoded by (Ecto_sp6_S_contig23_7194_1) or (Ecto_sp6_S_contig15_4190_1 and Ecto_sp6_S_contig51_13662_1) or (Ecto_sp6_S_contig45_12427_1) or (Ecto_sp6_S_contig104_960_1).
- S-adenosyl-L-methionine + an adenine22 in tRNA → N1-methyladenine22 in tRNA + S-adenosyl-L-homocysteine + H+ in the cytosol. S-adenosyl-L-methionine:tRNA (adenine22-N1)-methyltransferase, encoded by Ecto_sp6_S_contig37_10771_1.
- GDP-α-D-glucose + phosphate ⇌ α-D-glucopyranose 1-phosphate + GDP + H+ in the cytosol. GDP-D-glucose phosphorylase, encoded by (Ecto_sp6_S_contig10_415_1 and Ecto_sp6_S_contig10_414_1 and Ecto_sp6_S_contig72_16421_1) or (Ecto_sp6_S_contig10_415_1 and Ecto_sp6_S_contig72_16421_1).
- L-tyrosine + H2O + dioxygen → 3-(4-hydroxyphenyl)pyruvate + ammonium + hydrogen peroxide in the cytosol. L-Tyrosine:oxygen oxidoreductase (deaminating), encoded by Ecto_sp6_S_contig6_14709_1.
- a carotenoid ψ-end group → a carotenoid ε-end group in the cytosol. CrtL-e, encoded by Ecto_sp6_S_contig35_10401_1.
- a carotenoid ψ-end group → a carotenoid β-end group in the cytosol. CrtL, encoded by Ecto_sp6_S_contig35_10401_1.
- mitochondrial tRNA uridine 27/28 → mitochondrial tRNA pseudouridine 27/28 in the cytosol. Pus2, encoded by (Ecto_sp6_S_contig39_11144_1) or (Ecto_sp6_S_contig65_15394_1) or (Ecto_sp6_S_contig3_9161_1) or (Ecto_sp6_S_contig65_15394_1 and Ecto_sp6_S_contig65_15395_1) or (Ecto_sp6_S_contig65_15395_1).
- a uridine31 in tRNA → a pseudouridine31 in tRNA in the cytosol. tRNA pseudouridine synthase, encoded by (Ecto_sp6_S_contig39_11144_1) or (Ecto_sp6_S_contig65_15394_1) or (Ecto_sp6_S_contig3_9161_1) or (Ecto_sp6_S_contig65_15394_1 and Ecto_sp6_S_contig65_15395_1) or (Ecto_sp6_S_contig65_15395_1).
- ATP + GTP + H2O + 5'-phospho-ribonucleotide-[tRNAHis] → 5'-phospho-guanosine-ribonucleotide-[tRNAHis] + AMP + 2 diphosphate + H+ in the cytosol. Thg1 (ambiguous), encoded by Ecto_sp6_S_contig148_3896_1 and Ecto_sp6_S_contig223_7004_1.
- palmitoyl-CoA + all-trans-retinol → all-trans-retinyl palmitate + coenzyme A in the cytosol. Palmitoyl-CoA:retinol O-acyltransferase, encoded by (Ecto_sp6_S_contig132_2989_1) or (Ecto_sp6_S_contig250_7799_1) or (Ecto_sp6_S_contig66_15510_1) or (Ecto_sp6_S_contig250_7799_1 and Ecto_sp6_S_contig261_8063_1 and Ecto_sp6_S_contig132_2989_1).
- an organic molecule + H2O + 2 dioxygen → an alcohol + 2 superoxide + 2 H+ in the cytosol. xanthine oxidase (superoxide-forming), encoded by Ecto_sp6_S_contig2_5916_1.
- 3-dehydrosphinganine + NADPH + H+ → L-threo-sphinganine + NADP+ in the cytosol. RXN-12645, encoded by (Ecto_sp6_S_contig8_17167_1) or (Ecto_sp6_S_contig4_11393_1) or (Ecto_sp6_S_contig4_11392_1).
- β-amyrin + 2 dioxygen + 2 a reduced [NADPH-hemoprotein reductase] → 11-oxo-β-amyrin + 3 H2O + 2 an oxidized [NADPH-hemoprotein reductase] in the cytosol. CYP88D6, encoded by (Ecto_sp6_S_contig27_8235_1 and Ecto_sp6_S_contig27_8237_1) or (Ecto_sp6_S_contig27_8235_1) or (Ecto_sp6_S_contig27_8237_1).
- 3 dioxygen + 11-oxo-β-amyrin + 3 a reduced [NADPH-hemoprotein reductase] → glycyrrhetinate + 3 an oxidized [NADPH-hemoprotein reductase] + 4 H2O + H+ in the cytosol. RXN-13506, encoded by Ecto_sp6_S_contig34_10204_1.
- a uridine38/39 in tRNA → a pseudouridine38/39 in tRNA in the cytosol. Deg1, encoded by (Ecto_sp6_S_contig39_11144_1) or (Ecto_sp6_S_contig37_10702_1) or (Ecto_sp6_S_contig65_15394_1) or (Ecto_sp6_S_contig3_9161_1) or (Ecto_sp6_S_contig65_15394_1 and Ecto_sp6_S_contig65_15395_1) or (Ecto_sp6_S_contig65_15395_1).
- a 5'-(N7-methyl 5'-triphosphoguanosine)-(ribonucleotide)-[mRNA] + H2O → N7-methylguanosine 5'-diphosphate + a 5'-phosphopurine-[mRNA] + 2 H+ in the cytosol. m7GpppN-mRNA hydrolase, encoded by (Ecto_sp6_S_contig17_4836_1) or (Ecto_sp6_S_contig19_5563_1) or (Ecto_sp6_S_contig93_18444_1 and Ecto_sp6_S_contig93_18443_1 and Ecto_sp6_S_contig19_5520_1).
- a 5'-(N7-methyl 5'-triphosphoguanosine)-(ribonucleotide)-[mRNA] + H2O → N7-methylguanosine 5'-phosphate + a diphospho-5'-ribonucleotide-[mRNA] + 2 H+ in the cytosol. m7GpppX diphosphatase, encoded by (Ecto_sp6_S_contig31_9450_1) or (Ecto_sp6_S_contig157_4340_1 and Ecto_sp6_S_contig45_12577_1).
- H+ + (2S)-ethylmalonyl-CoA → butanoyl-CoA + CO2 in the cytosol. (S)-ethylmalonyl-CoA carboxy-lyase (butanoyl-CoA-forming), encoded by Ecto_sp6_S_contig4_11383_1.
- (2R,3S)-3-isopropylmalate + NAD+ → 4-methyl-2-oxopentanoate + CO2 + NADH in the cytosol. 3-isopropylmalate dehydrogenase, encoded by Ecto_sp6_S_contig83_17536_1.
- 4-methyl-2-oxopentanoate + a [BCAA dehydrogenase E2 protein] N6-lipoyl-L-lysine + H+ → a [apo BCAA dehydrogenase E2 protein] N6-S-[3-methylbutanoyl]dihydrolipoyl-L-lysine + CO2 in the cytosol. 4-methyl-2-oxopentanoate dehydrogenase (lipoamide), encoded by (Ecto_sp6_S_contig178_5120_1) or (Ecto_sp6_S_contig82_17456_1) or (Ecto_sp6_S_contig2_6044_1) or (Ecto_sp6_S_contig48_12848_1) or (Ecto_sp6_S_contig2_6043_1).
- 3-methylbutanoyl-CoA + an [apo BCAA dehydrogenase E2 protein] N6-dihydrolipoyl-L-lysine ⇌ a [apo BCAA dehydrogenase E2 protein] N6-S-[3-methylbutanoyl]dihydrolipoyl-L-lysine + coenzyme A in the cytosol. dihydrolipoyllysine-residue (3-methylbutanoyl)transferase, encoded by Ecto_sp6_S_contig48_12849_1.
- 4-methyl-2-oxopentanoate + NADPH + H+ → (R)-2-hydroxy-4-methylpentanoate + NADP+ in the cytosol. RXN-17525, encoded by Ecto_sp6_S_contig20_6205_1.
- S-sulfanylglutathione + dioxygen + H2O → glutathione + sulfite + 2 H+ in the cytosol. Sulfur:oxygen oxidoreductase, encoded by Ecto_sp6_S_contig54_14013_1.
- (2R,3S)-3-isopropylmalate ⇌ (2S)-2-isopropylmalate in the cytosol. 3-isopropylmalate dehydratase, encoded by (Ecto_sp6_S_contig91_18370_1) or (Ecto_sp6_S_contig116_1752_1) or (Ecto_sp6_S_contig58_14345_1) or (Ecto_sp6_S_contig60_14885_1) or (Ecto_sp6_S_contig60_14885_1 and Ecto_sp6_S_contig91_18370_1).
- ent-kaur-16-en-19-oate + 3 dioxygen + 3 a reduced [NADPH-hemoprotein reductase] → gibberellin A12 + 4 H2O + 3 an oxidized [NADPH-hemoprotein reductase] + H+ in the cytosol. ent-kaurenoic acid oxidase, encoded by (Ecto_sp6_S_contig27_8235_1 and Ecto_sp6_S_contig27_8237_1) or (Ecto_sp6_S_contig27_8235_1) or (Ecto_sp6_S_contig27_8237_1).
- magnesium-protoporphyrin IX 13-monomethyl ester + 3 NADPH + 2 H+ + 3 dioxygen → 3,8-divinyl protochlorophyllide a + 3 NADP+ + 5 H2O in the cytosol. RXN-13191, encoded by (Ecto_sp6_S_contig31_9494_1) or (Ecto_sp6_S_contig20_6241_1) or (Ecto_sp6_S_contig202_6373_1).
- 3,8-divinyl protochlorophyllide a + NADPH + H+ → protochlorophyllide a + NADP+ in the cytosol. RXN1F-72, encoded by Ecto_sp6_S_contig10_631_1.
- protochlorophyllide a + 2 a reduced ferredoxin [iron-sulfur] cluster + 2 ATP + 2 H2O → chlorophyllide a + 2 an oxidized ferredoxin [iron-sulfur] cluster + 2 ADP + 2 phosphate in the cytosol. ATP-dependent ferredoxin:protochlorophyllide-a 7,8-oxidoreductase, encoded by (Ecto_sp6_S_contig202_6368_1) or (Ecto_sp6_S_contig177_5080_1).
- chlorophyllide a + 2 dioxygen + 2 NADPH + 2 H+ → chlorophyllide b + 3 H2O + 2 NADP+ in the cytosol. RXN-13398, encoded by (Ecto_sp6_S_contig5_13213_1) or (Ecto_sp6_S_contig16_4564_1 and Ecto_sp6_S_contig16_4565_1 and Ecto_sp6_S_contig16_4566_1) or (Ecto_sp6_S_contig7_15885_1) or (Ecto_sp6_S_contig9_18172_1) or (Ecto_sp6_S_contig93_18485_1 and Ecto_sp6_S_contig252_7824_1).
- chlorophyllide b + geranylgeranyl diphosphate + 2 H+ ⇌ geranylgeranyl chlorophyll b + diphosphate in the cytosol. RXN-7673, encoded by Ecto_sp6_S_contig45_12469_1.
- protochlorophyllide a + NADPH + H+ + hν → chlorophyllide a + NADP+ in the cytosol. NADPH-protochlorophyllide oxidoreductase, encoded by (Ecto_sp6_S_contig69_15814_1 and Ecto_sp6_S_contig326_9827_1) or (Ecto_sp6_S_contig17_4801_1).
- sepiapterin + NADPH + H+ → L-threo-7,8-dihydrobiopterin + NADP+ in the cytosol. L-threo-7,8-dihydrobiopterin:NADP+ oxidoreductase, encoded by Ecto_sp6_S_contig61_14917_1.
- 3 S-adenosyl-L-methionine + an N-terminal-(A/S)PK-[protein] → 3 S-adenosyl-L-homocysteine + an N terminal N,N,N-trimethyl-(A/S)PK-[protein] + 3 H+ in the cytosol. RXN-13225, encoded by Ecto_sp6_S_contig4_11282_1.
- 2 S-adenosyl-L-methionine + an N-terminal-PPK-[protein] → 2 S-adenosyl-L-homocysteine + an N terminal N,N-dimethyl-PPK-[protein] + 2 H+ in the cytosol. RXN-13226, encoded by Ecto_sp6_S_contig4_11282_1.
- tetradecanoate + a soluble [acyl-carrier protein] + ATP → a myristoyl-[acp] + AMP + diphosphate in the cytosol. acyl-[acyl-carrier-protein] synthetase (n-C14:0), encoded by Ecto_sp6_S_contig35_10490_1.
- phosphatidylglycerolphosphate (1-oleoyl, 2-palmitoyl) + H2O → 1-oleoyl-2-palmitoyl-phosphatidylglycerol + phosphate in the cytosol. PGP phosphatase, encoded by (Ecto_sp6_S_contig7_15854_1) or (Ecto_sp6_S_contig45_12484_1) or (Ecto_sp6_S_contig19_5581_1).
- 2 geranylgeranyl diphosphate → 15-cis-phytoene + 2 diphosphate in the cytosol. 15-cis-phytoene synthase, encoded by (Ecto_sp6_S_contig8_17191_1) or (Ecto_sp6_S_contig23_7218_1).
- 15-cis-phytoene + 2 a plastoquinone → 9,15,9'-tri-cis-ζ-carotene + 2 a plastoquinol in the cytosol. 15-cis-phytoene desaturase, encoded by (Ecto_sp6_S_contig63_15140_1) or (Ecto_sp6_S_contig31_9468_1) or (Ecto_sp6_S_contig92_18387_1 and Ecto_sp6_S_contig63_15140_1 and Ecto_sp6_S_contig63_15139_1) or (Ecto_sp6_S_contig53_13877_1) or (Ecto_sp6_S_contig92_18387_1) or (Ecto_sp6_S_contig1_97_1).
- a 1-phosphatidyl-1D-myo-inositol 4-phosphate + H2O → a 1,2-diacyl-sn-glycerol + D-myo-inositol (1,4)-bisphosphate + H+ in the cytosol. RXN-13334, encoded by (Ecto_sp6_S_contig61_14917_1) or (Ecto_sp6_S_contig17_4952_1) or (Ecto_sp6_S_contig11_1312_1).
- 2 S-adenosyl-L-methionine + uroporphyrinogen-III → 2 S-adenosyl-L-homocysteine + precorrin-2 + H+ in the cytosol. S-Adenosyl-L-methionine:uroporphyrin-III C-methyltransferase, encoded by Ecto_sp6_S_contig33_9978_1.
- 2 S-adenosyl-L-methionine + sarcosine → 2 S-adenosyl-L-homocysteine + glycine betaine + 2 H+ in the cytosol. RXN-13405, encoded by (Ecto_sp6_S_contig322_9811_1 and Ecto_sp6_S_contig190_5625_1) or (Ecto_sp6_S_contig9_18014_1) or (Ecto_sp6_S_contig24_7448_1).
- (5Z,8Z,11Z,14Z,17Z)-icosapentaenoyl-CoA + H2O → (5Z,8Z,11Z,14Z,17Z)-icosapentaenoate + coenzyme A + H+ in the cytosol. eicosapentaenoyl-CoA hydrolase, encoded by (Ecto_sp6_S_contig26_7888_1) or (Ecto_sp6_S_contig39_11094_1) or (Ecto_sp6_S_contig3_8827_1).
- dihomo γ-linolenoyl-CoA + H2O → di-homo-γ-linolenate + coenzyme A + H+ in the cytosol. rxn11717, encoded by (Ecto_sp6_S_contig39_11094_1) or (Ecto_sp6_S_contig3_8827_1) or (Ecto_sp6_S_contig26_7888_1).
- 3 a reduced [NADPH-hemoprotein reductase] + 3 dioxygen + lupeol → betulinate + 3 an oxidized [NADPH-hemoprotein reductase] + 4 H2O + H+ in the cytosol. RXN-13507, encoded by (Ecto_sp6_S_contig27_8235_1 and Ecto_sp6_S_contig27_8237_1) or (Ecto_sp6_S_contig27_8235_1) or (Ecto_sp6_S_contig27_8237_1).
- α-amyrin + 3 a reduced [NADPH-hemoprotein reductase] + 3 dioxygen → ursolate + 3 an oxidized [NADPH-hemoprotein reductase] + 4 H2O + H+ in the cytosol. RXN-13508, encoded by (Ecto_sp6_S_contig27_8235_1 and Ecto_sp6_S_contig27_8237_1) or (Ecto_sp6_S_contig27_8235_1) or (Ecto_sp6_S_contig27_8237_1).
- 3 S-adenosyl-L-methionine + [fructose-bisphosphate aldolase]-lysine → 3 S-adenosyl-L-homocysteine + a [fructose-bisphosphate aldolase]-N6,N6,N6-trimethyl-L-lysine + 3 H+ in the cytosol. RXN-13588, encoded by (Ecto_sp6_S_contig163_4689_1 and Ecto_sp6_S_contig36_10596_1) or (Ecto_sp6_S_contig9_18130_1) or (Ecto_sp6_S_contig22_6862_1) or (Ecto_sp6_S_contig4_11245_1).
- mycophenolic acid O-acyl-glucuronide + H2O → mycophenolate + D-glucopyranuronate + H+ in the cytosol. mycophenolic acid O-acyl-glucuronide-ester hydrolase, encoded by Ecto_sp6_S_contig21_6485_1.
- a mercapturate + H2O → acetate + an L-cysteine-S-conjugate in the cytosol. RXN-13684, encoded by (Ecto_sp6_S_contig9_18055_1) or (Ecto_sp6_S_contig87_17828_1).
- 2 an oxidized adrenodoxin + NADPH → 2 a reduced adrenodoxin + NADP+ + H+ in the cytosol. RXN-13685, encoded by (Ecto_sp6_S_contig3_9118_1) or (Ecto_sp6_S_contig15_4066_1).
- L-gulono-1,4-lactone + dioxygen → L-ascorbate + hydrogen peroxide + H+ in the cytosol. L-gulonolactone oxidase, encoded by (Ecto_sp6_S_contig127_2496_1 and Ecto_sp6_S_contig210_6679_1) or (Ecto_sp6_S_contig118_1864_1).
- violaxanthin + 2 L-ascorbate → zeaxanthin + 2 dehydroascorbate + 2 H2O in the cytosol. violaxanthin de-epoxidase, encoded by (Ecto_sp6_S_contig108_1124_1) or (Ecto_sp6_S_contig5_13185_1) or (Ecto_sp6_S_contig19_5586_1).
- zeaxanthin + 4 a reduced ferredoxin [iron-sulfur] cluster + 4 H+ + 2 dioxygen → violaxanthin + 4 an oxidized ferredoxin [iron-sulfur] cluster + 2 H2O in the cytosol. zeaxanthin epoxidase, encoded by Ecto_sp6_S_contig47_12759_1.
- L-ascorbate [cytosol] + Fe3+ [extracellular] → monodehydroascorbate radical [cytosol] + Fe2+ [extracellular]. Fe(III):ascorbate oxidorectuctase (electron-translocating), encoded by (Ecto_sp6_S_contig40_11727_1) or (Ecto_sp6_S_contig40_11735_1 and Ecto_sp6_S_contig40_11734_1) or (Ecto_sp6_S_contig40_11734_1).
- 3-hydroxy-isobutanoyl-CoA + H2O → 3-hydroxy-isobutanoate + H+ + coenzyme A in the cytosol. 3-Hydroxy-2-methylpropanoyl-CoA hydrolase, encoded by (Ecto_sp6_S_contig17_4875_1) or (Ecto_sp6_S_contig85_17662_1).
- S-adenosyl-L-methionine + thiobenzoate → (S)-methyl thiobenzoate + S-adenosyl-L-homocysteine + H+ in the cytosol. thiol S-methyltransferase, encoded by Ecto_sp6_S_contig92_18414_1.
- S-adenosyl-L-methionine + thiophenol → thioanisole + S-adenosyl-L-homocysteine in the cytosol. thiol S-methyltransferase, encoded by Ecto_sp6_S_contig92_18414_1.
- S-adenosyl-L-methionine + furfuryl thiol → furfuryl methyl sulfide + S-adenosyl-L-homocysteine + H+ in the cytosol. thiol S-methyltransferase, encoded by Ecto_sp6_S_contig92_18414_1.
- a 14α-methylsteroid + 3 dioxygen + 3 a reduced [NADPH-hemoprotein reductase] → a Δ14steroid + formate + 4 H2O + 3 an oxidized [NADPH-hemoprotein reductase] + H+ in the cytosol. RXN-13961, encoded by Ecto_sp6_S_contig41_12005_1.
- H+ + an adenine in double-stranded RNA + H2O → a hypoxanthine in double-stranded RNA + ammonium in the cytosol. ADAR1, encoded by Ecto_sp6_S_contig23_7253_1.
- H+ + an adenine37 in tRNAala + H2O ⇌ a hypoxanthine37 in tRNAala + ammonium in the cytosol. ADAR1, encoded by Ecto_sp6_S_contig23_7253_1.
- H+ + an adenine34 in tRNA + H2O → a hypoxanthine 34 in tRNAs + ammonium in the cytosol. ADAR1, encoded by (Ecto_sp6_S_contig70_16221_1) or (Ecto_sp6_S_contig70_16220_1).
- 2 H2O + a nucleoside triphosphate → a nucleoside 5'-monophosphate + 2 phosphate + 2 H+ in the cytosol. RXN-14024, encoded by (Ecto_sp6_S_contig106_1029_1) or (Ecto_sp6_S_contig24_7489_1).
- citrate ⇌ D-threo-isocitrate in the cytosol. aconitate hydratase, putative / citrate hydro-lyase/aconitase, putative, encoded by Ecto_sp6_S_contig107_1112_1.
- (R)-methylmalonate-semialdehyde ⇌ (S)-methylmalonate-semialdehyde in the cytosol. RXN-14056, no gene assigned.
- guanosine 2',3'-cyclic monophosphate + H2O → guanosine 3'-monophosphate + H+ in the cytosol. 2',3'-cyclic-nucleotide 2'-phosphodiesterase, encoded by Ecto_sp6_S_contig10_554_1.
- guanosine 3'-monophosphate + H2O → guanosine + phosphate in the cytosol. 3'-nucleotidase, encoded by Ecto_sp6_S_contig41_11970_1.
- glycerophosphoglycerol + H2O → glycerol + sn-glycerol 3-phosphate + H+ in the cytosol. Glycerophosphodiester phosphodiesterase (Glycerophosphoglycerol), encoded by (Ecto_sp6_S_contig98_18786_1) or (Ecto_sp6_S_contig82_17417_1) or (Ecto_sp6_S_contig10_622_1) or (Ecto_sp6_S_contig113_1609_1) or (Ecto_sp6_S_contig10_620_1 and Ecto_sp6_S_contig117_1832_1 and Ecto_sp6_S_contig15_4135_1 and Ecto_sp6_S_contig46_12631_1 and Ecto_sp6_S_contig11_1354_1 and Ecto_sp6_S_contig15_4002_1 and Ecto_sp6_S_contig15_4061_1 and Ecto_sp6_S_contig99_18818_1 and Ecto_sp6_S_contig113_1627_1 and Ecto_sp6_S_contig42_12099_1 and Ecto_sp6_S_contig133_3189_1 and Ecto_sp6_S_contig133_3162_1 and Ecto_sp6_S_contig15_4095_1 and Ecto_sp6_S_contig152_4247_1 and Ecto_sp6_S_contig115_1693_1 and Ecto_sp6_S_contig62_15036_1 and Ecto_sp6_S_contig10_599_1 and Ecto_sp6_S_contig20_6209_1 and Ecto_sp6_S_contig86_17729_1 and Ecto_sp6_S_contig48_12946_1 and Ecto_sp6_S_contig40_11736_1 and Ecto_sp6_S_contig86_17717_1 and Ecto_sp6_S_contig113_1624_1 and Ecto_sp6_S_contig72_16399_1 and Ecto_sp6_S_contig47_12726_1 and Ecto_sp6_S_contig4_11353_1 and Ecto_sp6_S_contig379_10849_1 and Ecto_sp6_S_contig108_1155_1 and Ecto_sp6_S_contig120_2259_1 and Ecto_sp6_S_contig72_16398_1 and Ecto_sp6_S_contig67_15565_1 and Ecto_sp6_S_contig379_10851_1 and Ecto_sp6_S_contig108_1145_1) or (Ecto_sp6_S_contig45_12552_1) or (Ecto_sp6_S_contig53_13795_1).
- uridine 2'3'-cyclic monophosphate + H2O → uridine 3'-monophosphate + H+ in the cytosol. 2',3'-cyclic-nucleotide 2'-phosphodiesterase, encoded by Ecto_sp6_S_contig10_554_1.
- uridine 3'-monophosphate + H2O → uridine + phosphate in the cytosol. 3'-nucleotidase, encoded by Ecto_sp6_S_contig41_11970_1.
- GTP + uridine → H+ + UMP + GDP in the cytosol. GTP:uridine 5'-phosphotransferase, encoded by (Ecto_sp6_S_contig1_348_1) or (Ecto_sp6_S_contig3_9108_1) or (Ecto_sp6_S_contig129_2626_1) or (Ecto_sp6_S_contig21_6520_1) or (Ecto_sp6_S_contig66_15499_1) or (Ecto_sp6_S_contig8_17214_1).
- cytidine 2',3'-cyclic monophosphate + H2O → cytidine-3'-monophosphate + H+ in the cytosol. 2',3'-cyclic-nucleotide 2'-phosphodiesterase, encoded by Ecto_sp6_S_contig10_554_1.
- H2O + cytidine-3'-monophosphate → cytidine + phosphate in the cytosol. 3'-nucleotidase, encoded by Ecto_sp6_S_contig41_11970_1.
- cytidine + GTP → H+ + CMP + GDP in the cytosol. GTP:cytidine 5'-phosphotransferase, encoded by (Ecto_sp6_S_contig8_17214_1) or (Ecto_sp6_S_contig1_348_1) or (Ecto_sp6_S_contig21_6520_1) or (Ecto_sp6_S_contig129_2626_1) or (Ecto_sp6_S_contig3_9108_1) or (Ecto_sp6_S_contig66_15499_1).
- adenosine 2',3'-cyclic monophosphate + H2O → H+ + adenosine 3'-monophosphate in the cytosol. 2',3'-cyclic-nucleotide 2'-phosphodiesterase, encoded by Ecto_sp6_S_contig10_554_1.
- adenosine 3'-monophosphate + H2O → adenosine + phosphate in the cytosol. 3'-nucleotidase, encoded by Ecto_sp6_S_contig41_11970_1.
- phosphoenolpyruvate + GDP + H+ → pyruvate + GTP in the cytosol. RXN-14117, encoded by (Ecto_sp6_S_contig33_9892_1) or (Ecto_sp6_S_contig13_2702_1) or (Ecto_sp6_S_contig12_2033_1) or (Ecto_sp6_S_contig22_6929_1) or (Ecto_sp6_S_contig33_9891_1).
- H+ + 5-fluorocytosine + H2O → 5-fluorouracil + ammonium in the cytosol. RXN-14129, encoded by (Ecto_sp6_S_contig43_12224_1) or (Ecto_sp6_S_contig70_16220_1).
- glycerophosphoserine + H2O → H+ + sn-glycerol 3-phosphate + L-serine in the cytosol. Glycerophosphodiester phosphodiesterase (Glycerophosphoserine), encoded by (Ecto_sp6_S_contig98_18786_1) or (Ecto_sp6_S_contig82_17417_1) or (Ecto_sp6_S_contig10_622_1) or (Ecto_sp6_S_contig113_1609_1) or (Ecto_sp6_S_contig10_620_1 and Ecto_sp6_S_contig117_1832_1 and Ecto_sp6_S_contig15_4135_1 and Ecto_sp6_S_contig46_12631_1 and Ecto_sp6_S_contig11_1354_1 and Ecto_sp6_S_contig15_4002_1 and Ecto_sp6_S_contig15_4061_1 and Ecto_sp6_S_contig99_18818_1 and Ecto_sp6_S_contig113_1627_1 and Ecto_sp6_S_contig42_12099_1 and Ecto_sp6_S_contig133_3189_1 and Ecto_sp6_S_contig133_3162_1 and Ecto_sp6_S_contig15_4095_1 and Ecto_sp6_S_contig152_4247_1 and Ecto_sp6_S_contig115_1693_1 and Ecto_sp6_S_contig62_15036_1 and Ecto_sp6_S_contig10_599_1 and Ecto_sp6_S_contig20_6209_1 and Ecto_sp6_S_contig86_17729_1 and Ecto_sp6_S_contig48_12946_1 and Ecto_sp6_S_contig40_11736_1 and Ecto_sp6_S_contig86_17717_1 and Ecto_sp6_S_contig113_1624_1 and Ecto_sp6_S_contig72_16399_1 and Ecto_sp6_S_contig47_12726_1 and Ecto_sp6_S_contig4_11353_1 and Ecto_sp6_S_contig379_10849_1 and Ecto_sp6_S_contig108_1155_1 and Ecto_sp6_S_contig120_2259_1 and Ecto_sp6_S_contig72_16398_1 and Ecto_sp6_S_contig67_15565_1 and Ecto_sp6_S_contig379_10851_1 and Ecto_sp6_S_contig108_1145_1) or (Ecto_sp6_S_contig45_12552_1) or (Ecto_sp6_S_contig53_13795_1).
- L-serine → pyruvate + ammonium in the cytosol. L-serine ammonia-lyase, encoded by (Ecto_sp6_S_contig299_8753_1 and Ecto_sp6_S_contig5_13129_1) or (Ecto_sp6_S_contig1_252_1) or (Ecto_sp6_S_contig23_7261_1) or (Ecto_sp6_S_contig151_4214_1) or (Ecto_sp6_S_contig4_11290_1).
- L-serine + (1S,2R)-1-C-(indol-3-yl)glycerol 3-phosphate → L-tryptophan + H2O + D-glyceraldehyde 3-phosphate in the cytosol. L-Serine hydro-lyase (adding indoleglycerol-phosphate), encoded by (Ecto_sp6_S_contig97_18711_1) or (Ecto_sp6_S_contig9_18080_1) or (Ecto_sp6_S_contig145_3814_1 and Ecto_sp6_S_contig145_3816_1) or (Ecto_sp6_S_contig145_3814_1 and Ecto_sp6_S_contig145_3815_1 and Ecto_sp6_S_contig97_18711_1 and Ecto_sp6_S_contig145_3816_1) or (Ecto_sp6_S_contig145_3815_1) or (Ecto_sp6_S_contig9_18067_1).
- 2,5-diamino-6-(5-phospho-D-ribosylamino)pyrimidin-4(3H)-one + NADPH + H+ → 2,5-diamino-6-(5-phospho-D-ribitylamino)pyrimidin-4(3H)-one + NADP+ in the cytosol. 2,5-diamino-6-ribosylamino-4(3H)-pyrimidinone 5'-phosphate reductase (nadph), encoded by Ecto_sp6_S_contig6_14763_1.
- phosphoenolpyruvate + dADP + H+ → pyruvate + dATP in the cytosol. RXN-14192, encoded by (Ecto_sp6_S_contig12_2033_1) or (Ecto_sp6_S_contig13_2702_1) or (Ecto_sp6_S_contig22_6929_1) or (Ecto_sp6_S_contig33_9892_1) or (Ecto_sp6_S_contig33_9891_1).
- 5-methylcytosine + H2O + H+ → thymine + ammonium in the cytosol. 5-Methylcytosine aminohydrolase, encoded by (Ecto_sp6_S_contig43_12224_1) or (Ecto_sp6_S_contig70_16220_1).
- dCTP + 2 H2O → dCMP + 2 phosphate + 2 H+ in the cytosol. RXN-14198, encoded by Ecto_sp6_S_contig24_7489_1.
- dUTP + 2 H2O → dUMP + 2 phosphate + 2 H+ in the cytosol. RXN-14199, encoded by Ecto_sp6_S_contig24_7489_1.
- dTTP + 2 H2O → dTMP + 2 phosphate + 2 H+ in the cytosol. RXN-14200, encoded by Ecto_sp6_S_contig24_7489_1.
- GTP + 2 H2O → GMP + 2 phosphate + 2 H+ in the cytosol. GTP diphosphohydrolase, encoded by Ecto_sp6_S_contig24_7489_1.
- phosphoenolpyruvate + dGDP + H+ → pyruvate + dGTP in the cytosol. RXN-14207, encoded by (Ecto_sp6_S_contig22_6929_1) or (Ecto_sp6_S_contig13_2702_1) or (Ecto_sp6_S_contig12_2033_1) or (Ecto_sp6_S_contig33_9892_1) or (Ecto_sp6_S_contig33_9891_1).
- H2O + dGTP → H+ + triphosphate + 2'-deoxyguanosine in the cytosol. dGTPase, encoded by Ecto_sp6_S_contig35_10433_1.
- dGTP + 2 H2O → dGMP + 2 phosphate + 2 H+ in the cytosol. RXN-14208, encoded by Ecto_sp6_S_contig24_7489_1.
- β-nicotinate D-ribonucleotide + H2O → β-D-ribosylnicotinate + phosphate in the cytosol. Nicotinate D-ribonucleotide phosphohydrolase, encoded by (Ecto_sp6_S_contig20_6248_1) or (Ecto_sp6_S_contig86_17737_1) or (Ecto_sp6_S_contig21_6543_1) or (Ecto_sp6_S_contig160_4624_1) or (Ecto_sp6_S_contig146_3845_1) or (Ecto_sp6_S_contig4_11446_1) or (Ecto_sp6_S_contig36_10554_1) or (Ecto_sp6_S_contig40_11763_1) or (Ecto_sp6_S_contig30_9266_1).
- (4R,7S)-7-isopropyl-4-methyloxepan-2-one + H2O → (3R,6S)-6-hydroxy-3,7-dimethyloctanoate + H+ in the cytosol. RXN-14247, encoded by Ecto_sp6_S_contig19_5499_1.
- 5-amino-4-imidazolecarboxyamide + 5-phospho-α-D-ribose 1-diphosphate → 5-amino-1-(5-phospho-D-ribosyl)imidazole-4-carboxamide + diphosphate in the cytosol. 5-amino-4-imidazolecarboxamide phosphoribosyltransferase, encoded by Ecto_sp6_S_contig19_5505_1.
- maltoheptaose + H2O → maltohexaose + D-glucopyranose in the cytosol. RXN-14283, encoded by (Ecto_sp6_S_contig117_1804_1) or (Ecto_sp6_S_contig82_17473_1) or (Ecto_sp6_S_contig14_3442_1).
- maltohexaose + H2O → maltopentaose + D-glucopyranose in the cytosol. Maltodextrin glucosidase (maltohexaose), encoded by (Ecto_sp6_S_contig117_1804_1) or (Ecto_sp6_S_contig82_17473_1) or (Ecto_sp6_S_contig14_3442_1).
- a peptide with an internal Lys-Lys bond + H2O → a peptide with L-lysine-L-lysine at the C-terminal + a peptide in the cytosol. RXN-14341, encoded by (Ecto_sp6_S_contig156_4286_1) or (Ecto_sp6_S_contig1_178_1 and Ecto_sp6_S_contig1_172_1 and Ecto_sp6_S_contig1_177_1 and Ecto_sp6_S_contig1_176_1) or (Ecto_sp6_S_contig1_174_1 and Ecto_sp6_S_contig1_172_1 and Ecto_sp6_S_contig1_177_1 and Ecto_sp6_S_contig1_176_1 and Ecto_sp6_S_contig1_173_1 and Ecto_sp6_S_contig1_178_1) or (Ecto_sp6_S_contig20_6268_1).
- a peptide with an internal L-Lys-L-Arg motif + H2O → a peptide with lysine-arginine at the C-terminal + a peptide in the cytosol. RXN-14342, encoded by (Ecto_sp6_S_contig156_4286_1) or (Ecto_sp6_S_contig1_178_1 and Ecto_sp6_S_contig1_172_1 and Ecto_sp6_S_contig1_177_1 and Ecto_sp6_S_contig1_176_1) or (Ecto_sp6_S_contig1_174_1 and Ecto_sp6_S_contig1_172_1 and Ecto_sp6_S_contig1_177_1 and Ecto_sp6_S_contig1_176_1 and Ecto_sp6_S_contig1_173_1 and Ecto_sp6_S_contig1_178_1) or (Ecto_sp6_S_contig20_6268_1).
- preuroporphyrinogen → uroporphyrinogen-I + H2O in the cytosol. rxn02265, no gene assigned.
- uroporphyrinogen-I + 4 H+ → coproporphyrinogen I + 4 CO2 in the cytosol. Uroporphyrinogen I carboxy-lyase, encoded by (Ecto_sp6_S_contig61_14930_1) or (Ecto_sp6_S_contig43_12217_1) or (Ecto_sp6_S_contig43_12220_1) or (Ecto_sp6_S_contig43_12204_1).
- Cu+ [cytosol] + ATP [cytosol] + H2O [cytosol] → Cu+ [extracellular] + ADP [cytosol] + phosphate [cytosol] + H+ [cytosol]. RXN-14455, encoded by (Ecto_sp6_S_contig2_6054_1) or (Ecto_sp6_S_contig310_9574_1 and Ecto_sp6_S_contig80_17257_1) or (Ecto_sp6_S_contig102_869_1) or (Ecto_sp6_S_contig64_15324_1) or (Ecto_sp6_S_contig134_3215_1) or (Ecto_sp6_S_contig8_17143_1) or (Ecto_sp6_S_contig2_6054_1 and Ecto_sp6_S_contig64_15324_1).
- aldehydo-D-xylose ⇌ D-xylopyranose in the cytosol. RXN-14503, no gene assigned.
- D-xylopyranose + NADP+ ⇌ D-xylono-1,5-lactone + NADPH + H+ in the cytosol. D-xylose:NADP+ 1-oxidoreductase, encoded by (Ecto_sp6_S_contig31_9495_1) or (Ecto_sp6_S_contig27_8151_1) or (Ecto_sp6_S_contig16_4539_1).
- D-Xylf ⇌ D-xylopyranose in the cytosol. RXN-22817, no gene assigned.
- S-adenosyl-L-methionine + adenine645 in 25S rRNA → N1-methyladenine645 in 25S rRNA + S-adenosyl-L-homocysteine + H+ in the cytosol. RXN-14550, encoded by Ecto_sp6_S_contig46_12613_1.
- H2O + propionamide → propanoate + ammonium in the cytosol. RXN-14727, encoded by (Ecto_sp6_S_contig384_11002_1 and Ecto_sp6_S_contig48_12847_1) or (Ecto_sp6_S_contig54_14040_1).
- H2O + acetamide → acetate + ammonium in the cytosol. Acetamide amidohydrolase, encoded by (Ecto_sp6_S_contig384_11002_1 and Ecto_sp6_S_contig48_12847_1) or (Ecto_sp6_S_contig54_14040_1).
- testosterone + 3 a reduced [NADPH-hemoprotein reductase] + 3 dioxygen → 17β-estradiol + 3 an oxidized [NADPH-hemoprotein reductase] + 4 H2O + formate + H+ in the cytosol. RXN-14744, encoded by Ecto_sp6_S_contig87_17802_1.
- androstenedione + 3 a reduced [NADPH-hemoprotein reductase] + 3 dioxygen → estrone + 3 an oxidized [NADPH-hemoprotein reductase] + 4 H2O + formate + H+ in the cytosol. RXN-14746, encoded by Ecto_sp6_S_contig87_17802_1.
- α-D-ribofuranose ⇌ β-D-ribofuranose in the cytosol. RXN-14904, no gene assigned.
- β-D-ribofuranose ⇌ aldehydo-D-ribose in the cytosol. ribose pyranase, no gene assigned.
- aldehydo-D-ribose ⇌ D-ribopyranose in the cytosol. RXN-14883, no gene assigned.
- ATP + a [protein]-L-threonine → ADP + a [protein] L-threonine phosphate + H+ in the cytosol. RXN-14906, encoded by (Ecto_sp6_S_contig59_14431_1) or (Ecto_sp6_S_contig7_16037_1) or (Ecto_sp6_S_contig119_1919_1 and Ecto_sp6_S_contig18_5235_1) or (Ecto_sp6_S_contig9_18288_1) or (Ecto_sp6_S_contig76_16723_1) or (Ecto_sp6_S_contig28_8350_1) or (Ecto_sp6_S_contig85_17692_1) or (Ecto_sp6_S_contig2_5948_1) or (Ecto_sp6_S_contig6_14565_1) or (Ecto_sp6_S_contig6_14786_1) or (Ecto_sp6_S_contig4_11440_1) or (Ecto_sp6_S_contig17_4947_1) or (Ecto_sp6_S_contig14_3542_1) or (Ecto_sp6_S_contig67_15584_1) or (Ecto_sp6_S_contig133_3105_1) or (Ecto_sp6_S_contig27_8142_1) or (Ecto_sp6_S_contig67_15585_1) or (Ecto_sp6_S_contig21_6529_1) or (Ecto_sp6_S_contig160_4632_1) or (Ecto_sp6_S_contig138_3370_1) or (Ecto_sp6_S_contig1_107_1) or (Ecto_sp6_S_contig11_1311_1) or (Ecto_sp6_S_contig148_3910_1) or (Ecto_sp6_S_contig15_4050_1) or (Ecto_sp6_S_contig10_538_1) or (Ecto_sp6_S_contig10_443_1) or (Ecto_sp6_S_contig76_16703_1) or (Ecto_sp6_S_contig34_10131_1) or (Ecto_sp6_S_contig27_8282_1) or (Ecto_sp6_S_contig404_11844_1 and Ecto_sp6_S_contig21_6670_1 and Ecto_sp6_S_contig21_6629_1) or (Ecto_sp6_S_contig43_12252_1) or (Ecto_sp6_S_contig10_483_1) or (Ecto_sp6_S_contig66_15531_1) or (Ecto_sp6_S_contig8_17038_1 and Ecto_sp6_S_contig234_7308_1 and Ecto_sp6_S_contig62_15138_1 and Ecto_sp6_S_contig8_17037_1) or (Ecto_sp6_S_contig39_11126_1).
- sn-glycerol 1-phosphate + H2O → glycerol + phosphate in the cytosol. glycerol-1-phosphate phosphohydrolase, encoded by Ecto_sp6_S_contig18_5273_1.
- S-adenosyl-L-methionine + a [release factor]-L-glutamine → a [release factor]-N5-methyl-L-glutamine + S-adenosyl-L-homocysteine + H+ in the cytosol. RXN0-1241, encoded by (Ecto_sp6_S_contig3_8869_1) or (Ecto_sp6_S_contig100_743_1) or (Ecto_sp6_S_contig86_17734_1) or (Ecto_sp6_S_contig13_2647_1) or (Ecto_sp6_S_contig82_17449_1 and Ecto_sp6_S_contig82_17450_1 and Ecto_sp6_S_contig3_8869_1).
- a D-aminoacyl-[tRNA] + H2O → a D-amino acid + an uncharged tRNA + H+ in the cytosol. RXN-15041, encoded by (Ecto_sp6_S_contig88_17880_1) or (Ecto_sp6_S_contig3_8988_1).
- S-adenosyl-L-methionine + an N-terminal-(A/S/P)PK-[protein] → S-adenosyl-L-homocysteine + an N-terminal-N-methyl-(A/S/P)PK-[protein] + H+ in the cytosol. RXN-15120, encoded by Ecto_sp6_S_contig4_11282_1.
- S-adenosyl-L-methionine + 2,7-dihydroxy-5-methyl-1-naphthoate → S-adenosyl-L-homocysteine + 2-hydroxy-7-methoxy-5-methyl-1-naphthoate + H+ in the cytosol. RXN-15306, encoded by (Ecto_sp6_S_contig138_3332_1 and Ecto_sp6_S_contig138_3331_1) or (Ecto_sp6_S_contig107_1104_1) or (Ecto_sp6_S_contig138_3331_1) or (Ecto_sp6_S_contig138_3332_1).
- α-D-glucose 6-phosphate + H2O → α-D-glucopyranose + phosphate in the cytosol. alpha-D-Glucose 6-phosphate phosphohydrolase, encoded by Ecto_sp6_S_contig52_13733_1.
- a long-linear α-D-glucan + α-D-glucopyranose ⇌ 2 a short 1,4-α-D-glucan in the cytosol. (1->4)-alpha-D-glucan:(1->4)-alpha-D-glucan 4-alpha-D-glycosyltransferase, encoded by Ecto_sp6_S_contig6_14720_1.
- an [E1 ubiquitin-activating enzyme]-S-ubiquitinyl-L-cysteine + an N-terminal amino acyl-[protein] → an N-terminal-monoubiquitinyl-[protein] + an [E1 ubiquitin-activating enzyme]-L-cysteine + H+ in the cytosol. RXN-15565, encoded by (Ecto_sp6_S_contig3_8869_1) or (Ecto_sp6_S_contig82_17449_1) or (Ecto_sp6_S_contig46_12643_1) or (Ecto_sp6_S_contig46_12644_1) or (Ecto_sp6_S_contig82_17449_1 and Ecto_sp6_S_contig82_17450_1) or (Ecto_sp6_S_contig82_17449_1 and Ecto_sp6_S_contig82_17450_1 and Ecto_sp6_S_contig3_8869_1).
- an [E1 ubiquitin-activating enzyme]-S-ubiquitinyl-L-cysteine + a [protein]-L-lysine ⇌ an [E1 ubiquitin-activating enzyme]-L-cysteine + H+ + a [protein]-N6-monoubiquitinyl-L-lysine in the cytosol. RXN-16302, encoded by Ecto_sp6_S_contig11_1440_1.
- a [protein]-N6-monoubiquitinyl-L-lysine + H2O → a [protein]-L-lysine + a [ubiquitin] C-terminal glycine in the cytosol. isopeptidase, encoded by (Ecto_sp6_S_contig157_4321_1) or (Ecto_sp6_S_contig13_2882_1) or (Ecto_sp6_S_contig8_17234_1) or (Ecto_sp6_S_contig114_1647_1) or (Ecto_sp6_S_contig321_9805_1) or (Ecto_sp6_S_contig59_14427_1) or (Ecto_sp6_S_contig31_9416_1) or (Ecto_sp6_S_contig14_3536_1) or (Ecto_sp6_S_contig27_8206_1) or (Ecto_sp6_S_contig103_918_1) or (Ecto_sp6_S_contig39_11109_1) or (Ecto_sp6_S_contig112_1519_1) or (Ecto_sp6_S_contig25_7754_1) or (Ecto_sp6_S_contig41_11910_1) or (Ecto_sp6_S_contig82_17471_1) or (Ecto_sp6_S_contig1_281_1 and Ecto_sp6_S_contig1_282_1) or (Ecto_sp6_S_contig31_9415_1) or (Ecto_sp6_S_contig4_11391_1) or (Ecto_sp6_S_contig20_6216_1) or (Ecto_sp6_S_contig9_18265_1) or (Ecto_sp6_S_contig1_29_1) or (Ecto_sp6_S_contig116_1748_1) or (Ecto_sp6_S_contig412_12009_1 and Ecto_sp6_S_contig57_14285_1) or (Ecto_sp6_S_contig49_13068_1) or (Ecto_sp6_S_contig26_8022_1) or (Ecto_sp6_S_contig3_9093_1) or (Ecto_sp6_S_contig7_15888_1) or (Ecto_sp6_S_contig20_6298_1) or (Ecto_sp6_S_contig94_18521_1) or (Ecto_sp6_S_contig20_6220_1 and Ecto_sp6_S_contig139_3377_1) or (Ecto_sp6_S_contig2_5962_1) or (Ecto_sp6_S_contig179_5137_1) or (Ecto_sp6_S_contig60_14882_1) or (Ecto_sp6_S_contig76_16713_1) or (Ecto_sp6_S_contig13_2659_1) or (Ecto_sp6_S_contig31_9414_1) or (Ecto_sp6_S_contig179_5135_1) or (Ecto_sp6_S_contig33_9956_1) or (Ecto_sp6_S_contig52_13790_1) or (Ecto_sp6_S_contig113_1580_1) or (Ecto_sp6_S_contig59_14428_1) or (Ecto_sp6_S_contig1_268_1) or (Ecto_sp6_S_contig31_9457_1) or (Ecto_sp6_S_contig51_13586_1) or (Ecto_sp6_S_contig57_14317_1) or (Ecto_sp6_S_contig239_7334_1) or (Ecto_sp6_S_contig18_5248_1) or (Ecto_sp6_S_contig129_2604_1) or (Ecto_sp6_S_contig120_2235_1) or (Ecto_sp6_S_contig29_8559_1) or (Ecto_sp6_S_contig31_9413_1) or (Ecto_sp6_S_contig9_18004_1) or (Ecto_sp6_S_contig123_2340_1) or (Ecto_sp6_S_contig107_1073_1) or (Ecto_sp6_S_contig112_1536_1) or (Ecto_sp6_S_contig49_13062_1) or (Ecto_sp6_S_contig59_14428_1 and Ecto_sp6_S_contig59_14427_1) or (Ecto_sp6_S_contig224_7018_1) or (Ecto_sp6_S_contig7_15889_1) or (Ecto_sp6_S_contig64_15282_1) or (Ecto_sp6_S_contig31_9458_1) or (Ecto_sp6_S_contig45_12417_1) or (Ecto_sp6_S_contig38_10878_1) or (Ecto_sp6_S_contig46_12712_1) or (Ecto_sp6_S_contig12_1984_1) or (Ecto_sp6_S_contig18_5173_1) or (Ecto_sp6_S_contig44_12346_1) or (Ecto_sp6_S_contig129_2586_1 and Ecto_sp6_S_contig31_9416_1) or (Ecto_sp6_S_contig75_16589_1 and Ecto_sp6_S_contig64_15282_1) or (Ecto_sp6_S_contig412_12009_1 and Ecto_sp6_S_contig57_14317_1 and Ecto_sp6_S_contig57_14285_1) or (Ecto_sp6_S_contig129_2586_1) or (Ecto_sp6_S_contig224_7019_1 and Ecto_sp6_S_contig224_7020_1) or (Ecto_sp6_S_contig31_9450_1) or (Ecto_sp6_S_contig1_282_1) or (Ecto_sp6_S_contig9_17995_1) or (Ecto_sp6_S_contig1_280_1) or (Ecto_sp6_S_contig4_11445_1) or (Ecto_sp6_S_contig87_17830_1) or (Ecto_sp6_S_contig112_1518_1) or (Ecto_sp6_S_contig82_17470_1) or (Ecto_sp6_S_contig14_3446_1) or (Ecto_sp6_S_contig9_17995_1 and Ecto_sp6_S_contig1_268_1) or (Ecto_sp6_S_contig46_12713_1) or (Ecto_sp6_S_contig138_3325_1) or (Ecto_sp6_S_contig38_10893_1) or (Ecto_sp6_S_contig52_13735_1) or (Ecto_sp6_S_contig82_17470_1 and Ecto_sp6_S_contig82_17471_1) or (Ecto_sp6_S_contig52_13790_1 and Ecto_sp6_S_contig224_7019_1 and Ecto_sp6_S_contig224_7020_1 and Ecto_sp6_S_contig224_7021_1) or (Ecto_sp6_S_contig112_1519_1 and Ecto_sp6_S_contig112_1518_1 and Ecto_sp6_S_contig107_1073_1) or (Ecto_sp6_S_contig61_14907_1) or (Ecto_sp6_S_contig9_18124_1) or (Ecto_sp6_S_contig224_7019_1) or (Ecto_sp6_S_contig64_15354_1) or (Ecto_sp6_S_contig20_6297_1) or (Ecto_sp6_S_contig25_7749_1) or (Ecto_sp6_S_contig11_1337_1) or (Ecto_sp6_S_contig27_8117_1) or (Ecto_sp6_S_contig33_10010_1) or (Ecto_sp6_S_contig8_17001_1) or (Ecto_sp6_S_contig65_15421_1) or (Ecto_sp6_S_contig15_3990_1 and Ecto_sp6_S_contig15_3983_1) or (Ecto_sp6_S_contig1_163_1) or (Ecto_sp6_S_contig4_11491_1) or (Ecto_sp6_S_contig31_9415_1 and Ecto_sp6_S_contig31_9413_1) or (Ecto_sp6_S_contig74_16564_1 and Ecto_sp6_S_contig254_7831_1) or (Ecto_sp6_S_contig12_1996_1 and Ecto_sp6_S_contig12_1998_1) or (Ecto_sp6_S_contig71_16289_1) or (Ecto_sp6_S_contig32_9721_1) or (Ecto_sp6_S_contig46_12629_1) or (Ecto_sp6_S_contig4_11254_1) or (Ecto_sp6_S_contig3_8765_1 and Ecto_sp6_S_contig3_8766_1) or (Ecto_sp6_S_contig1_281_1) or (Ecto_sp6_S_contig12_2123_1 and Ecto_sp6_S_contig35_10358_1) or (Ecto_sp6_S_contig367_10634_1) or (Ecto_sp6_S_contig117_1805_1) or (Ecto_sp6_S_contig117_1806_1) or (Ecto_sp6_S_contig31_9459_1) or (Ecto_sp6_S_contig25_7783_1) or (Ecto_sp6_S_contig26_7897_1).